Pathway: Selenocompound metabolism - Chlamydia psittaci 02DC15
KEGG pathway chi00450
Organism: Chlamydia psittaci 02DC15 (Prokaryotes > Bacteria > Chlamydiota > Chlamydia)
The steps and any description are KEGG's general ones. This genome's genes are matched to them by orthology.
Only part of this genome's gene assignments is listed here.
Class: Metabolism > Metabolism of other amino acids

Reactions:
* L-Selenocysteine => L-Alanine + Hydrogen selenide. L-Selenocysteine + Reduced acceptor <=> Hydrogen selenide + L-Alanine + Acceptor (R03599, EC 4.4.1.16). Catalysed by cysteine desulfurase / selenocysteine lyase: sufS (CPS0B_0066).
* L-Selenomethionine => Selenomethionyl-tRNA(Met). ATP + L-Selenomethionine + tRNA(Met) <=> AMP + Diphosphate + Selenomethionyl-tRNA(Met) (R04773, EC 6.1.1.10). Catalysed by methionyl-tRNA synthetase: metG (CPS0B_0702).
* Selenite => Hydrogen selenide. Hydrogen selenide + 3 NADP+ + 3 H2O <=> Selenite + 3 NADPH + 5 H+ (R03596, EC 1.8.1.9). Catalysed by thioredoxin reductase (NADPH): trxB (CPS0B_0511).
* Methylselenic acid => Methaneselenol. 2 NADPH + 2 H+ + Methylselenic acid <=> 2 NADP+ + 2 H2O + Methaneselenol (R09372, EC 1.8.1.9). Catalysed by thioredoxin reductase (NADPH): trxB.
